Glycerophospholipid metabolism in Salmonella enterica subsp enterica serovar Agona str 14 E 05 (part 2 of 2)
Subsystem of AGORA2 Salmonella enterica subsp enterica serovar Agona str 14 E 05, a genome-scale metabolic model of Salmonella enterica subsp enterica serovar Agona str 14 E 05, version 2.01. It holds 206 reactions and 68 genes.

reaction | equation | compartment | EC | gene rule | PMID
PSDAI17: anteisoheptadecanoyl-phosphatidylserine decarboxylase | H+ + Phosphatidylserine (14-methyl-hexadecanoyl, anteiso-C17) -> CO2 + Phosphatidylethanolamine (14-methyl-hexadecanoyl, anteiso-C17) | cytosol | 4.1.1.65 | SA14_RS25135 | -
G3PATI14: isotetradecanoyl-glycerol-3-phosphate O-acyltransferase | Glycerol 3-phosphate + H+ + fa1coa,Iso-C14:0 CoA Isotetradecanoyl-CoA -> 1-isotetradecanoyl-sn-glycerol 3-phosphate (12-methyl-tridecanoyl, iso-C14) + CoA | cytosol | 2.3.1.15 | (WP_001272784.1 or SA14_RS17850) or (SA14_RS13830 and SA14_RS22775) | -
ACOAAGPATI14: isotetradecanoyl-1-acylglycerol-3-phosphate O-acyltransferase | 1-isotetradecanoyl-sn-glycerol 3-phosphate (12-methyl-tridecanoyl, iso-C14) + fa1coa,Iso-C14:0 CoA Isotetradecanoyl-CoA -> CoA + H+ + 1,2-diisotetradecanoyl-sn-glycerol 3-phosphate (12-methyl-tridecanoyl, iso-C14) | cytosol | 2.3.1.51 | WP_000965730.1 or SA14_RS10555 | -
DASYNI14: isotetradecanoyl-phosphatidate cytidylyltransferase | CTP + H+ + 1,2-diisotetradecanoyl-sn-glycerol 3-phosphate (12-methyl-tridecanoyl, iso-C14) -> CDP-1,2-diisotetradecanoylglycerol (12-methyl-tridecanoyl, iso-C14) + Diphosphate | cytosol | 2.7.7.41 | WP_000922422.1 or SA14_RS12145 | -
PGSAI14: isotetradecanoyl-CDPdiacylglycerolsn-glycerol-3-phosphate 3-phosphatidyltransferase | CDP-1,2-diisotetradecanoylglycerol (12-methyl-tridecanoyl, iso-C14) + Glycerol 3-phosphate -> CMP + H+ + Phosphatidylglycerophosphate (12-methyltridecanoyl, iso-C14) | cytosol | 2.7.8.5 | WP_001160192.1 or SA14_RS15345 | -
PGPPI14: isotetradecanoyl-Phosphatidylglycerophosphate phosphohydrolase | H2O + Phosphatidylglycerophosphate (12-methyltridecanoyl, iso-C14) -> Phosphatidylglycerol (12-methyltridecanoyl, iso-C14) + phosphate | cytosol | 3.1.3.27 | (SA14_RS20770 or WP_000154063.1) or (WP_000948651.1 or SA14_RS19040) | -
PSSAI14: isotetradecanoyl-CDPdiacylglycerol-serine O-phosphatidyltransferase | CDP-1,2-diisotetradecanoylglycerol (12-methyl-tridecanoyl, iso-C14) + L-serine -> CMP + H+ + Phosphatidylserine (12-methyl-tridecanoyl, iso-C14) | cytosol | 2.7.8.8 | SA14_RS17690 | -
PSDI14: isotetradecanoyl-phosphatidylserine decarboxylase | H+ + Phosphatidylserine (12-methyl-tridecanoyl, iso-C14) -> CO2 + Phosphatidylethanolamine (12-methyl-tridecanoyl, iso-C14) | cytosol | 4.1.1.65 | SA14_RS25135 | -
G3PATI15: isopentadecanoyl-glycerol-3-phosphate O-acyltransferase | Glycerol 3-phosphate + H+ + fa3coa,Iso-C15:0 CoA Isopentadecanoyl-CoA -> 1-isopentadecanoyl-sn-glycerol 3-phosphate (13-methyl-tetradecanoyl, iso-C15) + CoA | cytosol | 2.3.1.15 | (WP_001272784.1 or SA14_RS17850) or (SA14_RS22775 and SA14_RS13830) | -
ACOAAGPATI15: isopentadecanoyl-1-acylglycerol-3-phosphate O-acyltransferase | 1-isopentadecanoyl-sn-glycerol 3-phosphate (13-methyl-tetradecanoyl, iso-C15) + fa3coa,Iso-C15:0 CoA Isopentadecanoyl-CoA -> CoA + H+ + 1,2-diisopentadecanoyl-sn-glycerol 3-phosphate (13-methyl-tetradecanoyl, iso-C15) | cytosol | 2.3.1.51 | WP_000965730.1 or SA14_RS10555 | -
DASYNI15: isopentadecanoyl-phosphatidate cytidylyltransferase | CTP + H+ + 1,2-diisopentadecanoyl-sn-glycerol 3-phosphate (13-methyl-tetradecanoyl, iso-C15) -> CDP-1,2-diisopentadecanoylglycerol (13-methyl-tetradecanoyl, iso-C15) + Diphosphate | cytosol | 2.7.7.41 | WP_000922422.1 or SA14_RS12145 | -
PGSAI15: isopentadecanoyl-CDPdiacylglycerolsn-glycerol-3-phosphate 3-phosphatidyltransferase | CDP-1,2-diisopentadecanoylglycerol (13-methyl-tetradecanoyl, iso-C15) + Glycerol 3-phosphate -> CMP + H+ + Phosphatidylglycerophosphate (13-methyltetradecanoyl, iso-C15) | cytosol | 2.7.8.5 | WP_001160192.1 or SA14_RS15345 | -
PGPPI15: isopentadecanoyl-Phosphatidylglycerophosphate phosphohydrolase | H2O + Phosphatidylglycerophosphate (13-methyltetradecanoyl, iso-C15) -> Phosphatidylglycerol (13-methyltetradecanoyl, iso-C15) + phosphate | cytosol | 3.1.3.27 | (SA14_RS20770 or WP_000154063.1) or (WP_000948651.1 or SA14_RS19040) | -
PSSAI15: isopentadecanoyl-CDPdiacylglycerol-serine O-phosphatidyltransferase | CDP-1,2-diisopentadecanoylglycerol (13-methyl-tetradecanoyl, iso-C15) + L-serine -> CMP + H+ + Phosphatidylserine (13-methyl-tetradecanoyl, iso-C15) | cytosol | 2.7.8.8 | SA14_RS17690 | -
PSDI15: isopentadecanoyl-phosphatidylserine decarboxylase | H+ + Phosphatidylserine (13-methyl-tetradecanoyl, iso-C15) -> CO2 + Phosphatidylethanolamine (13-methyl-tetradecanoyl, iso-C15) | cytosol | 4.1.1.65 | SA14_RS25135 | -
G3PATI16: isohexadecanoyl-glycerol-3-phosphate O-acyltransferase | Glycerol 3-phosphate + H+ + fa6coa,Iso-C16:0 CoA Isohexadecanoyl-CoA -> 1-isohexadecanoyl-sn-glycerol 3-phosphate (14-methyl-pentadecanoyl, iso-C16) + CoA | cytosol | 2.3.1.15 | (SA14_RS17850 or WP_001272784.1) or (SA14_RS22775 and SA14_RS13830) | -
ACOAAGPATI16: isohexadecanoyl-1-acylglycerol-3-phosphate O-acyltransferase | 1-isohexadecanoyl-sn-glycerol 3-phosphate (14-methyl-pentadecanoyl, iso-C16) + fa6coa,Iso-C16:0 CoA Isohexadecanoyl-CoA -> CoA + H+ + 1,2-diisohexadecanoyl-sn-glycerol 3-phosphate (14-methyl-pentadecanoyl, iso-C16) | cytosol | 2.3.1.51 | WP_000965730.1 or SA14_RS10555 | -
DASYNI16: isohexadecanoyl-phosphatidate cytidylyltransferase | CTP + H+ + 1,2-diisohexadecanoyl-sn-glycerol 3-phosphate (14-methyl-pentadecanoyl, iso-C16) -> CDP-1,2-diisohexadecanoylglycerol (14-methyl-pentadecanoyl, iso-C16) + Diphosphate | cytosol | 2.7.7.41 | SA14_RS12145 or WP_000922422.1 | -
PGSAI16: isohexadecanoyl-CDPdiacylglycerolsn-glycerol-3-phosphate 3-phosphatidyltransferase | CDP-1,2-diisohexadecanoylglycerol (14-methyl-pentadecanoyl, iso-C16) + Glycerol 3-phosphate -> CMP + H+ + Phosphatidylglycerophosphate (14-methylpentadecanoyl, iso-C16) | cytosol | 2.7.8.5 | WP_001160192.1 or SA14_RS15345 | -
PGPPI16: isohexadecanoyl-Phosphatidylglycerophosphate phosphohydrolase | H2O + Phosphatidylglycerophosphate (14-methylpentadecanoyl, iso-C16) -> Phosphatidylglycerol (14-methylpentadecanoyl, iso-C16) + phosphate | cytosol | 3.1.3.27 | (WP_000154063.1 or SA14_RS20770) or (WP_000948651.1 or SA14_RS19040) | -
PSSAI16: isohexadecanoyl-CDPdiacylglycerol-serine O-phosphatidyltransferase | CDP-1,2-diisohexadecanoylglycerol (14-methyl-pentadecanoyl, iso-C16) + L-serine -> CMP + H+ + Phosphatidylserine (14-methyl-pentadecanoyl, iso-C16) | cytosol | 2.7.8.8 | SA14_RS17690 | -
PSDI16: isohexadecanoyl-phosphatidylserine decarboxylase | H+ + Phosphatidylserine (14-methyl-pentadecanoyl, iso-C16) -> CO2 + Phosphatidylethanolamine (14-methyl-pentadecanoyl, iso-C16) | cytosol | 4.1.1.65 | SA14_RS25135 | -
G3PATI17: isoheptadecanoyl-glycerol-3-phosphate O-acyltransferase | Glycerol 3-phosphate + fa11coa, Iso-C17:0 CoA Isoheptadecanoyl-CoA -> 1-isoheptadecanoyl-sn-glycerol 3-phosphate (15-methyl-hexadecanoyl, iso-C17) + CoA | cytosol | 2.3.1.15 | (WP_001272784.1 or SA14_RS17850) or (SA14_RS22775 and SA14_RS13830) | -
ACOAAGPATI17: isoheptadecanoyl-1-acylglycerol-3-phosphate O-acyltransferase | 1-isoheptadecanoyl-sn-glycerol 3-phosphate (15-methyl-hexadecanoyl, iso-C17) + fa11coa, Iso-C17:0 CoA Isoheptadecanoyl-CoA -> CoA + 1,2-diisoheptadecanoyl-sn-glycerol 3-phosphate (15-methyl-hexadecanoyl, iso-C17) | cytosol | 2.3.1.51 | WP_000965730.1 or SA14_RS10555 | -
DASYNI17: isoheptadecanoyl-phosphatidate cytidylyltransferase | CTP + H+ + 1,2-diisoheptadecanoyl-sn-glycerol 3-phosphate (15-methyl-hexadecanoyl, iso-C17) -> CDP-1,2-diisoheptadecanoylglycerol (15-methyl-hexadecanoyl, iso-C17) + Diphosphate | cytosol | 2.7.7.41 | WP_000922422.1 or SA14_RS12145 | -
PGSAI17: isoheptadecanoyl-CDPdiacylglycerolsn-glycerol-3-phosphate 3-phosphatidyltransferase | CDP-1,2-diisoheptadecanoylglycerol (15-methyl-hexadecanoyl, iso-C17) + Glycerol 3-phosphate -> CMP + H+ + Phosphatidylglycerophosphate (15-methyl-hexadecanoyl, iso-C17) | cytosol | 2.7.8.5 | SA14_RS15345 or WP_001160192.1 | -
PGPPI17: isoheptadecanoyl-Phosphatidylglycerophosphate phosphohydrolase | H2O + Phosphatidylglycerophosphate (15-methyl-hexadecanoyl, iso-C17) -> Phosphatidylglycerol (15-methyl-hexadecanoyl, iso-C17) + phosphate | cytosol | 3.1.3.27 | (WP_000154063.1 or SA14_RS20770) or (SA14_RS19040 or WP_000948651.1) | -
PSSAI17: isoheptadecanoyl-CDPdiacylglycerol-serine O-phosphatidyltransferase | CDP-1,2-diisoheptadecanoylglycerol (15-methyl-hexadecanoyl, iso-C17) + L-serine -> CMP + H+ + Phosphatidylserine (15-methyl-hexadecanoyl, iso-C17) | cytosol | 2.7.8.8 | SA14_RS17690 | -
PSDI17: isoheptadecanoyl-phosphatidylserine decarboxylase | H+ + Phosphatidylserine (15-methyl-hexadecanoyl, iso-C17) -> CO2 + Phosphatidylethanolamine (15-methyl-hexadecanoyl, iso-C17) | cytosol | 4.1.1.65 | SA14_RS25135 | -
G3PD1: Glycerol-3-Phosphate Dehydrogenase (NAD) | Glycerol 3-phosphate + NAD+ <-> Dihydroxyacetone phosphate + H+ + NADH | cytosol | 1.1.1.94 | SA14_RS12800 or SA14_RS12800 | -
ALKP: Alkaline Phosphatase | Dihydroxyacetone phosphate + H2O -> glycerone + phosphate | cytosol | 3.1.3.1 | WP_000217910.1 or WP_000985574.1 | -
GPOAT: Acyl-CoA:glycerone-phosphate O-acyltransferase | Acyl coenzyme A + Dihydroxyacetone phosphate <-> 1-acylglycerone 3-phosphate(2-) + CoA + H+ | cytosol | - | WP_001122767.1 or SA14_RS18120 | -
G3PD2: glycerol-3-phosphate dehydrogenase (NADP) | Glycerol 3-phosphate + NADP+ -> Dihydroxyacetone phosphate + H+ + NADPH | cytosol | 1.1.1.94 | SA14_RS12800 or SA14_RS12800 | -
G3PD5: glycerol-3-phosphate dehydrogenase (ubiquinone-8) | Glycerol 3-phosphate + Ubiquinone-8 -> Dihydroxyacetone phosphate + Ubiquinol-8 | cytosol | 1.1.99.5 | WP_000448178.1 | -
G3PD6: glycerol-3-phosphate dehydrogenase (menaquinone-8) | Glycerol 3-phosphate + Menaquinone 8 -> Dihydroxyacetone phosphate + Menaquinol 8 | cytosol | 1.1.99.5 | SA14_RS13640 or (SA14_RS15630 and (SA14_RS15625 or WP_000667161.1)) | -
G3PD7: glycerol-3-phosphate dehydrogenase (demethylmenaquinone-8) | 2-Demethylmenaquinone 8 + Glycerol 3-phosphate -> 2-Demethylmenaquinol 8 + Dihydroxyacetone phosphate | cytosol | 1.1.99.5 | SA14_RS13640 or (SA14_RS15630 and (WP_000667161.1 or SA14_RS15625)) | -
G3PD8i: glycerol 3 phosphate dehydrogenase FAD irreversible | FAD + Glycerol 3-phosphate -> Dihydroxyacetone phosphate + FADH2 | cytosol | - | (WP_000667161.1 or SA14_RS15625) or SA14_RS13640 or SA14_RS15630 or WP_000448178.1 | -
PSSA140: Phosphatidylserine syntase (n-C14:0) | CDP-1,2-ditetradecanoylglycerol + L-serine -> CMP + H+ + phosphatidylserine (ditetradecanoyl, n-C14:0) | cytosol | 2.7.8.8 | SA14_RS17690 | -
PSD140: Phosphatidylserine decarboxylase (n-C14:0) | H+ + phosphatidylserine (ditetradecanoyl, n-C14:0) -> CO2 + phosphatidylethanolamine (ditetradecanoyl, n-C14:0) | cytosol | 4.1.1.65 | SA14_RS25135 | -
ALAAH: N-Acyl-L-amino-acid amidohydrolase | N-Acyl-L-amino acid + H2O <-> R total + H+ + L-2-Amino acid | cytosol | - | WP_001277822.1 | -
CDPCCPT: CDP-choline:1-alkyl-2-acetylglycerol cholinephosphotransferase | 1-Alkyl-2-acetyl-sn-glycerol + CDPcholine <-> 2-Acetyl-1-alkyl-sn-glycero-3-phosphocholine + CMP + H+ | cytosol | - | WP_000052221.1 | -
CHCOAL: 6-carboxyhexanoate-CoA ligase | ATP + CoA + Pimelate -> AMP + Pimeloyl-CoA + Diphosphate | cytosol | 6.2.1.14 | - | -
DAGK120: diacylglycerol kinase (n-C12:0) | 1,2-Diacyl-sn-glycerol (didodecanoyl, n-C12:0) + ATP -> ADP + H+ + 1,2-didodecanoyl-sn-glycerol 3-phosphate | cytosol | 2.7.1.107 | SA14_RS17845 or WP_000002900.1 | -
DAGK140: diacylglycerol kinase (n-C14:0) | 1,2-Diacyl-sn-glycerol (ditetradecanoyl, n-C14:0) + ATP -> ADP + H+ + 1,2-ditetradecanoyl-sn-glycerol 3-phosphate | cytosol | 2.7.1.107 | SA14_RS17845 or WP_000002900.1 | -
DAGK141: diacylglycerol kinase (n-C14:1) | 1,2-Diacyl-sn-glycerol (ditetradec-7-enoyl, n-C14:1) + ATP -> ADP + H+ + 1,2-ditetradec-7-enoyl-sn-glycerol 3-phosphate | cytosol | 2.7.1.107 | WP_000002900.1 or SA14_RS17845 | -
DAGK160: diacylglycerol kinase (n-C16:0) | 1,2-Diacyl-sn-glycerol (dihexadecanoyl, n-C16:0) + ATP -> ADP + H+ + 1,2-dihexadecanoyl-sn-glycerol 3-phosphate | cytosol | 2.7.1.107 | WP_000002900.1 or SA14_RS17845 | -
DAGK161: diacylglycerol kinase (n-C16:1) | 1,2-Diacyl-sn-glycerol (dihexadec-9-enoyl, n-C16:1) + ATP -> ADP + H+ + 1,2-dihexadec-9-enoyl-sn-glycerol 3-phosphate | cytosol | 2.7.1.107 | SA14_RS17845 or WP_000002900.1 | -
DAGK180: diacylglycerol kinase (n-C18:0) | 1,2-Diacyl-sn-glycerol (dioctadecanoyl, n-C18:0) + ATP -> ADP + H+ + 1,2-dioctadecanoyl-sn-glycerol 3-phosphate | cytosol | 2.7.1.107 | SA14_RS17845 or WP_000002900.1 | -
DAGK181: diacylglycerol kinase (n-C18:1) | 1,2-Diacyl-sn-glycerol (dioctadec-11-enoyl, n-C18:1) + ATP -> ADP + H+ + 1,2-dioctadec-11-enoyl-sn-glycerol 3-phosphate | cytosol | 2.7.1.107 | SA14_RS17845 or WP_000002900.1 | -
EPCTX: Ethanolamine-Phosphate Cytidylyltransferase | (2-Aminoethyl)phosphonate + CTP + H+ -> CMP-2-aminoethylphosphonate + Diphosphate | cytosol | 2.7.7.14 | SA14_RS08695 | -
GPDDA1: Glycerophosphodiester Phosphodiesterase (Glycerophosphocholine) | sn-Glycero-3-phosphocholine + H2O -> Choline + Glycerol 3-phosphate + H+ | cytosol | 3.1.4.2, 3.1.4.46 | (SA14_RS13510 or WP_000858952.1 or WP_000073548.1) or SA14_RS15640 | -
CHOLDH: Choline dehydrogenase (NADP) | Choline + NADP+ <-> betaine aldehyde + H+ + NADPH | cytosol | - | SA14_RS18850 or SA14_RS26600 or WP_000864936.1 or SA14_RS19770 or WP_000152567.1 | -
HMR_0634: Phosphatidylcholine:Sterol O-Acyltransferase | cholesterol + Phosphatidylcholine -> lysophosphatidylcholine + cholesterol ester | cytosol | 2.3.1.43 | SA14_RS26465 or WP_000118931.1 | -
LPCHOL23AM: Lysolecithin 2,3-acylmutase | 2-Acyl-Sn-Glycero-3-Phosphocholine <-> lysophosphatidylcholine | cytosol | - | WP_000071169.1 or SA14_RS14215 | -
IAHDGK: anteisoheptadecanoyl-Diacylglycerol kinase | 1,2-Dianteisoheptadecanoyl-sn-glycerol + ATP -> ADP + H+ + 1,2-dianteisoheptadecanoyl-sn-glycerol 3-phosphate (14-methyl-hexadecanoyl, anteiso-C17) | cytosol | 2.7.1.107 | SA14_RS17845 or WP_000002900.1 | -
IAPDGK: anteisopentadecanoyl-Diacylglycerol kinase | 1,2-Dianteisopentadecanoyl-sn-glycerol + ATP -> ADP + H+ + 1,2-dianteisopentadecanoyl-sn-glycerol 3-phosphate (12-methyl-tetradecanoyl, anteiso-C15) | cytosol | 2.7.1.107 | WP_000002900.1 or SA14_RS17845 | -
IHDGK: isoheptadecanoyl-Diacylglycerol kinase | 1,2-Diisoheptadecanoyl-sn-glycerol + ATP -> ADP + H+ + 1,2-diisoheptadecanoyl-sn-glycerol 3-phosphate (15-methyl-hexadecanoyl, iso-C17) | cytosol | 2.7.1.107 | WP_000002900.1 or SA14_RS17845 | -
IHXDGK: isohexadecanoyl-Diacylglycerol kinase | 1,2-Diisohexadecanoyl-sn-glycerol + ATP -> ADP + H+ + 1,2-diisohexadecanoyl-sn-glycerol 3-phosphate (14-methyl-pentadecanoyl, iso-C16) | cytosol | 2.7.1.107 | WP_000002900.1 or SA14_RS17845 | -
IPDGK: isopentadecanoyl-Diacylglycerol kinase | 1,2-Diisopentadecanoyl-sn-glycerol + ATP -> ADP + H+ + 1,2-diisopentadecanoyl-sn-glycerol 3-phosphate (13-methyl-tetradecanoyl, iso-C15) | cytosol | 2.7.1.107 | SA14_RS17845 or WP_000002900.1 | -
ITDGK: isotetradecanoyl-Diacylglycerol kinase | 1,2-Diisotetradecanoyl-sn-glycerol + ATP -> ADP + H+ + 1,2-diisotetradecanoyl-sn-glycerol 3-phosphate (12-methyl-tridecanoyl, iso-C14) | cytosol | 2.7.1.107 | SA14_RS17845 or WP_000002900.1 | -
LPLIPAL1E120: Lysophospholipase L1 (2-acylglycerophosphoethanolamine, n-C12:0) | 1-Acyl-sn-glycero-3-phosphoethanolamine (n-C12:0) + H2O -> laurate + sn-Glycero-3-phosphoethanolamine + H+ | cytosol | 3.1.1.5 | SA14_RS25645 or WP_000487685.1 | -
GPDDA2: Glycerophosphodiester phosphodiesterase (Glycerophosphoethanolamine) | sn-Glycero-3-phosphoethanolamine + H2O -> Ethanolamine + Glycerol 3-phosphate + H+ | cytosol | 3.1.4.46 | (SA14_RS13510 or WP_000073548.1 or WP_000858952.1) or SA14_RS15640 | -
LPLIPAL1E140: Lysophospholipase L1 (2-acylglycerophosphoethanolamine, n-C14:0) | 1-Acyl-sn-glycero-3-phosphoethanolamine (n-C14:0) + H2O -> sn-Glycero-3-phosphoethanolamine + H+ + tetradecanoate (n-C14:0) | cytosol | 3.1.1.5 | WP_000487685.1 or SA14_RS25645 | -
LPLIPAL1E141: Lysophospholipase L1 (2-acylglycerophosphoethanolamine, n-C14:1) | 1-Acyl-sn-glycero-3-phosphoethanolamine (n-C14:1) + H2O -> sn-Glycero-3-phosphoethanolamine + H+ + tetradecenoate (n-C14:1) | cytosol | 3.1.1.5 | WP_000487685.1 or SA14_RS25645 | -
LPLIPAL1E160: Lysophospholipase L1 (2-acylglycerophosphoethanolamine, n-C16:0) | 1-Acyl-sn-glycero-3-phosphoethanolamine (n-C16:0) + H2O -> sn-Glycero-3-phosphoethanolamine + H+ + Hexadecanoate (n-C16:0) | cytosol | 3.1.1.5 | SA14_RS25645 or WP_000487685.1 | -
LPLIPAL1E161: Lysophospholipase L1 (2-acylglycerophosphoethanolamine, n-C16:1) | 1-Acyl-sn-glycero-3-phosphoethanolamine (n-C16:1) + H2O -> sn-Glycero-3-phosphoethanolamine + H+ + Hexadecenoate (n-C16:1) | cytosol | 3.1.1.5 | SA14_RS25645 or WP_000487685.1 | -
LPLIPAL1E180: Lysophospholipase L1 (2-acylglycerophosphoethanolamine, n-C18:0) | 1-Acyl-sn-glycero-3-phosphoethanolamine (n-C18:0) + H2O -> sn-Glycero-3-phosphoethanolamine + H+ + octadecanoate (n-C18:0) | cytosol | 3.1.1.5 | SA14_RS25645 or WP_000487685.1 | -
LPLIPAL1E181: Lysophospholipase L1 (2-acylglycerophosphoethanolamine, n-C18:1) | 1-Acyl-sn-glycero-3-phosphoethanolamine (n-C18:1) + H2O -> sn-Glycero-3-phosphoethanolamine + H+ + octadecenoate (n-C18:1) | cytosol | 3.1.1.5 | WP_000487685.1 or SA14_RS25645 | -
LPLIPAL1G120: Lysophospholipase L1 (2-acylglycerophosphoglycerol, n-C12:0) | 1-Acyl-sn-glycero-3-phosphoglycerol (n-C12:0) + H2O -> laurate + Glycerophosphoglycerol + H+ | cytosol | 3.1.1.5 | WP_000487685.1 or SA14_RS25645 | -
GPDDA4: Glycerophosphodiester phosphodiesterase (Glycerophosphoglycerol) | Glycerophosphoglycerol + H2O -> Glycerol 3-phosphate + Glycerol + H+ | cytosol | 3.1.4.46 | (SA14_RS13510 or WP_000073548.1 or WP_000858952.1) or SA14_RS15640 | -
LPLIPAL1G140: Lysophospholipase L1 (2-acylglycerophosphoglycerol, n-C14:0) | 1-Acyl-sn-glycero-3-phosphoglycerol (n-C14:0) + H2O -> Glycerophosphoglycerol + H+ + tetradecanoate (n-C14:0) | cytosol | 3.1.1.5 | WP_000487685.1 or SA14_RS25645 | -
LPLIPAL1G141: Lysophospholipase L1 (2-acylglycerophosphoglycerol, n-C14:1) | 1-Acyl-sn-glycero-3-phosphoglycerol (n-C14:1) + H2O -> Glycerophosphoglycerol + H+ + tetradecenoate (n-C14:1) | cytosol | 3.1.1.5 | SA14_RS25645 or WP_000487685.1 | -
LPLIPAL1G160: Lysophospholipase L1 (2-acylglycerophosphoglycerol, n-C16:0) | 1-Acyl-sn-glycero-3-phosphoglycerol (n-C16:0) + H2O -> Glycerophosphoglycerol + H+ + Hexadecanoate (n-C16:0) | cytosol | 3.1.1.5 | WP_000487685.1 or SA14_RS25645 | -
LPLIPAL1G161: Lysophospholipase L1 (2-acylglycerophosphoglycerol, n-C16:1) | 1-Acyl-sn-glycero-3-phosphoglycerol (n-C16:1) + H2O -> Glycerophosphoglycerol + H+ + Hexadecenoate (n-C16:1) | cytosol | 3.1.1.5 | WP_000487685.1 or SA14_RS25645 | -
LPLIPAL1G180: Lysophospholipase L1 (2-acylglycerophosphoglycerol, n-C18:0) | 1-Acyl-sn-glycero-3-phosphoglycerol (n-C18:0) + H2O -> Glycerophosphoglycerol + H+ + octadecanoate (n-C18:0) | cytosol | 3.1.1.5 | WP_000487685.1 or SA14_RS25645 | -
LPLIPAL1G181: Lysophospholipase L1 (2-acylglycerophosphoglycerol, n-C18:1) | 1-Acyl-sn-glycero-3-phosphoglycerol (n-C18:1) + H2O -> Glycerophosphoglycerol + H+ + octadecenoate (n-C18:1) | cytosol | 3.1.1.5 | SA14_RS25645 or WP_000487685.1 | -
LPLIPAL2A120: Lysophospholipase L2 (2-acylglycerophosphotidate, n-C12:0) | 2-dodecanoyl-sn-glycerol 3-phosphate + H2O -> laurate + Glycerol 3-phosphate + 2 H+ | cytosol | 3.1.1.5 | WP_000487685.1 or SA14_RS25645 | -
LPLIPAL2A140: Lysophospholipase L2 (2-acylglycerophosphotidate, n-C14:0) | 2-tetradecanoyl-sn-glycerol 3-phosphate + H2O -> Glycerol 3-phosphate + 2 H+ + tetradecanoate (n-C14:0) | cytosol | 3.1.1.5 | SA14_RS25645 or WP_000487685.1 | -
LPLIPAL2A141: Lysophospholipase L2 (2-acylglycerophosphotidate, n-C14:1) | 2-tetradec-7-enoyl-sn-glycerol 3-phosphate + H2O -> Glycerol 3-phosphate + 2 H+ + tetradecenoate (n-C14:1) | cytosol | 3.1.1.5 | WP_000487685.1 or SA14_RS25645 | -
LPLIPAL2A160: Lysophospholipase L2 (2-acylglycerophosphotidate, n-C16:0) | 2-hexadecanoyl-sn-glycerol 3-phosphate + H2O -> Glycerol 3-phosphate + 2 H+ + Hexadecanoate (n-C16:0) | cytosol | 3.1.1.5 | WP_000487685.1 or SA14_RS25645 | -
LPLIPAL2A161: Lysophospholipase L2 (2-acylglycerophosphotidate, n-C16:1) | 2-hexadec-9-enoyl-sn-glycerol 3-phosphate + H2O -> Glycerol 3-phosphate + 2 H+ + Hexadecenoate (n-C16:1) | cytosol | 3.1.1.5 | SA14_RS25645 or WP_000487685.1 | -
LPLIPAL2A180: Lysophospholipase L2 (2-acylglycerophosphotidate, n-C18:0) | 2-octadecanoyl-sn-glycerol 3-phosphate + H2O -> Glycerol 3-phosphate + 2 H+ + octadecanoate (n-C18:0) | cytosol | 3.1.1.5 | WP_000487685.1 or SA14_RS25645 | -
LPLIPAL2A181: Lysophospholipase L2 (2-acylglycerophosphotidate, n-C18:1) | 2-octadec-11-enoyl-sn-glycerol 3-phosphate + H2O -> Glycerol 3-phosphate + 2 H+ + octadecenoate (n-C18:1) | cytosol | 3.1.1.5 | WP_000487685.1 or SA14_RS25645 | -
LPLIPAL2E120: Lysophospholipase L2 (2-acylglycerophosphoethanolamine, n-C12:0) | 2-Acyl-sn-glycero-3-phosphoethanolamine (n-C12:0) + H2O -> laurate + sn-Glycero-3-phosphoethanolamine + H+ | cytosol | 3.1.1.5 | SA14_RS25645 or WP_000487685.1 | -
LPLIPAL2E140: Lysophospholipase L2 (2-acylglycerophosphoethanolamine, n-C14:0) | 2-Acyl-sn-glycero-3-phosphoethanolamine (n-C14:0) + H2O -> sn-Glycero-3-phosphoethanolamine + H+ + tetradecanoate (n-C14:0) | cytosol | 3.1.1.5 | WP_000487685.1 or SA14_RS25645 | -
LPLIPAL2E141: Lysophospholipase L2 (2-acylglycerophosphoethanolamine, n-C14:1) | 2-Acyl-sn-glycero-3-phosphoethanolamine (n-C14:1) + H2O -> sn-Glycero-3-phosphoethanolamine + H+ + tetradecenoate (n-C14:1) | cytosol | 3.1.1.5 | WP_000487685.1 or SA14_RS25645 | -
LPLIPAL2E160: Lysophospholipase L2 (2-acylglycerophosphoethanolamine, n-C16:0) | 2-Acyl-sn-glycero-3-phosphoethanolamine (n-C16:0) + H2O -> sn-Glycero-3-phosphoethanolamine + H+ + Hexadecanoate (n-C16:0) | cytosol | 3.1.1.5 | WP_000487685.1 or SA14_RS25645 | -
LPLIPAL2E161: Lysophospholipase L2 (2-acylglycerophosphoethanolamine, n-C16:1) | 2-Acyl-sn-glycero-3-phosphoethanolamine (n-C16:1) + H2O -> sn-Glycero-3-phosphoethanolamine + H+ + Hexadecenoate (n-C16:1) | cytosol | 3.1.1.5 | WP_000487685.1 or SA14_RS25645 | -
LPLIPAL2E180: Lysophospholipase L2 (2-acylglycerophosphoethanolamine, n-C18:0) | 2-Acyl-sn-glycero-3-phosphoethanolamine (n-C18:0) + H2O -> sn-Glycero-3-phosphoethanolamine + H+ + octadecanoate (n-C18:0) | cytosol | 3.1.1.5 | WP_000487685.1 or SA14_RS25645 | -
LPLIPAL2E181: Lysophospholipase L2 (2-acylglycerophosphoethanolamine, n-C18:1) | 2-Acyl-sn-glycero-3-phosphoethanolamine (n-C18:1) + H2O -> sn-Glycero-3-phosphoethanolamine + H+ + octadecenoate (n-C18:1) | cytosol | 3.1.1.5 | WP_000487685.1 or SA14_RS25645 | -
LPLIPAL2G120: Lysophospholipase L2 (2-acylglycerophosphoglycerol, n-C12:0) | 2-Acyl-sn-glycero-3-phosphoglycerol (n-C12:0) + H2O -> laurate + Glycerophosphoglycerol + H+ | cytosol | 3.1.1.5 | WP_000487685.1 or SA14_RS25645 | -
LPLIPAL2G140: Lysophospholipase L2 (2-acylglycerophosphoglycerol, n-C14:0) | 2-Acyl-sn-glycero-3-phosphoglycerol (n-C14:0) + H2O -> Glycerophosphoglycerol + H+ + tetradecanoate (n-C14:0) | cytosol | 3.1.1.5 | SA14_RS25645 or WP_000487685.1 | -
LPLIPAL2G141: Lysophospholipase L2 (2-acylglycerophosphoglycerol, n-C14:1) | 2-Acyl-sn-glycero-3-phosphoglycerol (n-C14:1) + H2O -> Glycerophosphoglycerol + H+ + tetradecenoate (n-C14:1) | cytosol | 3.1.1.5 | WP_000487685.1 or SA14_RS25645 | -
LPLIPAL2G160: Lysophospholipase L2 (2-acylglycerophosphoglycerol, n-C16:0) | 2-Acyl-sn-glycero-3-phosphoglycerol (n-C16:0) + H2O -> Glycerophosphoglycerol + H+ + Hexadecanoate (n-C16:0) | cytosol | 3.1.1.5 | WP_000487685.1 or SA14_RS25645 | -
LPLIPAL2G161: Lysophospholipase L2 (2-acylglycerophosphoglycerol, n-C16:1) | 2-Acyl-sn-glycero-3-phosphoglycerol (n-C16:1) + H2O -> Glycerophosphoglycerol + H+ + Hexadecenoate (n-C16:1) | cytosol | 3.1.1.5 | WP_000487685.1 or SA14_RS25645 | -
LPLIPAL2G180: Lysophospholipase L2 (2-acylglycerophosphoglycerol, n-C18:0) | 2-Acyl-sn-glycero-3-phosphoglycerol (n-C18:0) + H2O -> Glycerophosphoglycerol + H+ + octadecanoate (n-C18:0) | cytosol | 3.1.1.5 | SA14_RS25645 or WP_000487685.1 | -
LPLIPAL2G181: Lysophospholipase L2 (2-acylglycerophosphoglycerol, n-C18:1) | 2-Acyl-sn-glycero-3-phosphoglycerol (n-C18:1) + H2O -> Glycerophosphoglycerol + H+ + octadecenoate (n-C18:1) | cytosol | 3.1.1.5 | SA14_RS25645 or WP_000487685.1 | -
SERPEAPH: Serine-phosphoethanolamine ethanolaminephosphohydrolase | H2O + Serine phosphoethanolamine <-> O-phosphonatoethanaminium(1-) + H+ + L-serine | cytosol | - | SA14_RS10605 | -
PETHCT: Phosphoethanolamine Cytidyltransferase | CTP + O-phosphonatoethanaminium(1-) + H+ -> CDP-ethanolamine(1-) + Diphosphate | cytosol | 2.7.7.14 | SA14_RS08695 | -
AGLPET: Alkyl Acylglycerol Phosphoethanolamine Transferase | 1-alkyl 2-acylglycerol + CDP-ethanolamine(1-) + H+ -> 1-alkyl 2-acylglycerol 3-phosphoethanolamine + CMP + H2O | cytosol | - | WP_000964138.1 or SA14_RS11005 | -
r0480: S-Adenosyl-L-Methionine:Ethanolamine-Phosphate N-Methyltransferase | S-Adenosyl-L-methionine + O-phosphonatoethanaminium(1-) <-> N-methylethanolaminium phosphate(1-) + S-Adenosyl-L-homocysteine + H+ | cytosol | 2.1.1.103 | WP_000138962.1 | -
MEAPCT: CTP:N-methylethanolamine-phosphate cytidylyltransferase | N-methylethanolaminium phosphate(1-) + CTP + H+ <-> CDP-N-methylethanolamine + Diphosphate | cytosol | - | WP_000741640.1 or SA14_RS09330 | -